One subsystem of Clostridium_perfringens_ATCC_13124_SEED_model (Waschina/gapseqEval), a genome-scale metabolic model of Clostridium perfringens ATCC 13124: 4 reactions and 5 genes.
The model file names no subsystems; reactions are grouped by the subsystem or pathway that their identifiers have in BiGG, VMH, KEGG or MetaCyc, so a group may be only a fragment of its pathway.

1. 3 Sulfo L alanine carboxy lyase taurine forming, EC 4.1.1.-, 4.1.1.15, 4.1.1.29
   H+ + L-Cysteate ⇌ CO2 + Taurine  (cytosol_0)
   Genes: fig|195103.10.peg.507

2. L-arginine:taurine amidinotransferase, EC 2.1.4.1
   L-Arginine + Taurine ⇌ Ornithine + Taurocyamine  (cytosol_0)
   Genes: fig|195103.10.peg.658

3. ATP:acetate phosphotransferase, EC 2.7.2.1, 2.7.2.15
   ATP + Acetate ⇌ ADP + Acetylphosphate  (cytosol_0)
   Genes: fig|195103.10.peg.193 or fig|195103.10.peg.1922

4. acetyl CoA phosphate acetyltransferase, EC 2.3.1.8
   Phosphate + Acetyl-CoA ⇌ CoA + Acetylphosphate  (cytosol_0)
   Genes: fig|195103.10.peg.1923

Genes: fig|195103.10.peg.507, fig|195103.10.peg.193, fig|195103.10.peg.1922, fig|195103.10.peg.658, fig|195103.10.peg.1923

Subsystem: Taurine and hypotaurine metabolism